One subsystem of Path2Models BMID000000142568, a genome-scale metabolic model of Bacillus sp. JS: 1 reaction and 1 gene.
The model assigns no subsystems; reactions are grouped by the KEGG pathway of their KEGG reaction, so a group may be only a fragment of its pathway. Arrows are two-way because the pipeline did not curate directions.

1. GDPmannose:dolichyl-phosphate O-beta-D-mannosyltransferase, EC 2.4.1.83
   H(+) + GDP-alpha-D-mannose + Dolichyl phosphate <-> Dolichyl phosphate D-mannose + GDP(2-)  (intracellular)
   Genes: MY9_1412

Subsystem: N-Glycan biosynthesis